Shewanella_baltica_S5_bc05_testmultiplegenomes (TheMEMOLab/SalmonMicrobialGenomeAtlas_SMGA): Glycerophospholipid metabolism
Organism: Shewanella baltica
5 reactions and 5 genes.
The model file names no subsystems; reactions are grouped by the subsystem or pathway that their identifiers have in BiGG, VMH, KEGG or MetaCyc, so a group may be only a fragment of its pathway.

1. sn Glycero 3 phosphocholine glycerophosphohydrolase, EC 3.1.4.2, 3.1.4.46
   H2O + Sn-Glycero-3-phosphocholine -> H+ + Glycerol 3-phosphate + Choline  (cytosol)
   Genes: Shewanella_baltica_S5_bc05__testmultiplegenomes.RAST.CDS.95 or Shewanella_baltica_S5_bc05__testmultiplegenomes.RAST.CDS.714 or Shewanella_baltica_S5_bc05__testmultiplegenomes.RAST.CDS.574

2. sn Glycerol 3 phosphate NAD plus 2 oxidoreductase, EC 1.1.1.8, 1.1.1.94
   Nicotinamide adenine dinucleotide + Glycerol 3-phosphate <-> H+ + Nicotinamide adenine dinucleotide - reduced + Dihydroxyacetone phosphate  (cytosol)
   Genes: Shewanella_baltica_S5_bc05__testmultiplegenomes.RAST.CDS.49

3. sn Glycerol 3 phosphate NADP plus 2 oxidoreductase, EC 1.1.1.94
   Nicotinamide adenine dinucleotide phosphate + Glycerol 3-phosphate <-> H+ + Nicotinamide adenine dinucleotide phosphate - reduced + Dihydroxyacetone phosphate  (cytosol)
   Genes: Shewanella_baltica_S5_bc05__testmultiplegenomes.RAST.CDS.49

4. sn Glycerol 3 phosphate acceptor 2 oxidoreductase, EC 1.1.5.3, 1.1.99.5
   H+ + Flavin adenine dinucleotide oxidized + Glycerol 3-phosphate <-> Flavin adenine dinucleotide reduced + Dihydroxyacetone phosphate  (cytosol)
   Genes: Shewanella_baltica_S5_bc05__testmultiplegenomes.RAST.CDS.886

5. sn Glycero 3 phosphoethanolamine glycerophosphohydrolase, EC 3.1.4.2, 3.1.4.46
   H2O + Sn-Glycero-3-phosphoethanolamine -> H+ + Glycerol 3-phosphate + Ethanolamine  (cytosol)
   Genes: Shewanella_baltica_S5_bc05__testmultiplegenomes.RAST.CDS.574 or Shewanella_baltica_S5_bc05__testmultiplegenomes.RAST.CDS.95 or Shewanella_baltica_S5_bc05__testmultiplegenomes.RAST.CDS.714

Genes: Shewanella_baltica_S5_bc05__testmultiplegenomes.RAST.CDS.49, Shewanella_baltica_S5_bc05__testmultiplegenomes.RAST.CDS.886, Shewanella_baltica_S5_bc05__testmultiplegenomes.RAST.CDS.95, Shewanella_baltica_S5_bc05__testmultiplegenomes.RAST.CDS.714, Shewanella_baltica_S5_bc05__testmultiplegenomes.RAST.CDS.574